AGORA2 Escherichia coli KTE156: genome-scale metabolic model of Escherichia coli KTE156 (version 2.01)
AGORA2 reconstructs the metabolism of human-associated microbes: drafts from KBase/ModelSEED refined with the DEMETER pipeline (Heinken et al. 2023, PMID 36658342).

The model has 3599 reactions, 3127 metabolites and 1369 genes. Metabolites by compartment: cytosol 2001, extracellular space 563, periplasm 563.

Subsystems (reactions, genes):
- Transport, periplasmatic: 1156, 0
- Exchange/demand reaction: 583, 110
- Glycerophospholipid metabolism: 204, 72
- Drug metabolism: 184, 3
- Fatty acid synthesis: 133, 13
- Nucleotide interconversion: 86, 75
- Cell wall biosynthesis: 49, 40
- Arginine and proline metabolism: 44, 64
- Glycolysis/gluconeogenesis: 38, 63
- Xenobiotics metabolism: 38, 42
- Reactions with no subsystem: 38, 17
- Phenylalanine metabolism: 34, 38
- Pyruvate metabolism: 32, 63
- Valine, leucine, and isoleucine metabolism: 31, 36
- Lipopolysaccharide biosynthesis: 31, 33
- Pentose and glucuronate interconversions: 29, 47
- Pentose phosphate pathway: 29, 44
- Methionine and cysteine metabolism: 29, 38
- Folate metabolism: 29, 32
- Ubiquinone and other terpenoid-quinone biosynthesis: 27, 17
- Fructose and mannose metabolism: 27, 48
- Starch and sucrose metabolism: 27, 35
- Citric acid cycle: 24, 36
- Flavonoid, isoflavonoid, and polyphenol metabolism: 24, 21
- Pyrimidine synthesis: 23, 22
- Glyoxylate and dicarboxylate metabolism: 21, 43
- Glycine, serine, alanine, and threonine metabolism: 21, 35
- Fatty acid oxidation: 21, 22
- Vitamin B12 metabolism: 21, 14
- Lysine metabolism: 20, 21
- Terpenoid backbone biosynthesis: 20, 16
- Biotin metabolism: 19, 13
- NAD metabolism: 19, 26
- Tryptophan metabolism: 18, 27
- Peptide metabolism: 18, 10
- Purine catabolism: 17, 24
- Aminosugar metabolism: 17, 29
- Pyrimidine catabolism: 16, 18
- Propanoate metabolism: 16, 30
- Histidine metabolism: 16, 16
- Miscellaneous: 15, 27
- Thiamine metabolism: 15, 21
- Vitamin B2 metabolism: 15, 18
- Vitamin B6 metabolism: 14, 23
- Galactose metabolism: 14, 22
- CoA synthesis: 13, 11
- Sulfur metabolism: 13, 20
- Purine synthesis: 13, 13
- Glutamate metabolism: 12, 20
- Alanine and aspartate metabolism: 12, 16
- Glutathione metabolism: 11, 24
- Inositol phosphate metabolism: 11, 10
- Tyrosine metabolism: 10, 18
- Sphingolipid metabolism: 10, 8
- Butanoate metabolism: 9, 10
- Heme synthesis: 9, 10
- Beta-alanine metabolism: 8, 15
- Urea cycle: 8, 19
- Ascorbate and aldarate metabolism: 7, 12
- Plant polysaccharide degradation: 7, 7
- Nucleotide sugar metabolism: 7, 17
- Bile acid metabolism: 6, 2
- N-glycan degradation: 6, 7
- Nitrogen metabolism: 6, 5
- Vitamin A metabolism: 6, 11
- Methane metabolism: 5, 6
- Others: 5, 7
- O-glycan degradation: 5, 2
- Naphthalene degradation: 5, 5
- Unassigned: 5, 8
- Aminobenzoate degradation: 4, 5
- Nucleotide salvage pathway: 4, 6
- Phenylpropanoid biosynthesis: 4, 2
- Cholesterol metabolism: 4, 3
- Squalene and cholesterol synthesis: 4, 8
- Geraniol degradation: 4, 8
- Fluorobenzoate degradation: 3, 1
- Benzoate degradation: 3, 2
- Tetrahydrobiopterin metabolism: 3, 2
- Primary amine metabolism: 3, 3
- Fatty acid biosynthesis: 3, 2
- ROS detoxification: 3, 9
- Polycyclic aromatic hydrocarbon degradation: 2, 1
- Zeatin biosynthesis: 2, 2
- Toluene degradation: 2, 3
- Atrazine degradation: 2, 2
- Oxidative phosphorylation: 2, 3
- Steroid metabolism: 2, 4
- Biosynthesis of siderophore group nonribosomal peptides: 2, 3
- Polyketide sugar unit biosynthesis: 2, 1
- Diterpenoid biosynthesis: 2, 1
- tRNA Charging: 2, 3
- Bile acid synthesis: 2, 9
- Taurine and hypotaurine metabolism: 2, 7
- Histone phosphorylation: 2, 5
- Limonene and pinene degradation: 2, 2
- CoA catabolism: 2, 3
- Selenoamino acid metabolism: 2, 4
- Carbon fixation pathways in prokaryotes: 1, 4
- Glycine, serine and threonine metabolism: 1, 1
- Ether lipid metabolism: 1, 1
- Transport, extracellular: 1, 0
- C5-branched dibasic acid metabolism: 1, 1
- Nicotine degradation: 1, 1
- Heparan sulfate degradation: 1, 2
- Glycosphingolipid metabolism: 1, 3
- Arachidonic acid metabolism: 1, 2
- D-Arginine and D-ornithine metabolism: 1, 2
- Cyanoamino acid metabolism: 1, 2
- Lipoate metabolism: 1, 2
- Carbon fixation in photosynthetic organisms: 1, 1
- Isoquinoline alkaloid biosynthesis: 1, 1